One subsystem of SRR9220528.asm1 (Gibbons-Lab/2021_microbiome_course_data), a genome-scale metabolic model of an organism or community that the file does not name: 4 reactions and 4 genes.
The model file names no subsystems; reactions are grouped by the subsystem or pathway that their identifiers have in BiGG, VMH, KEGG or MetaCyc, so a group may be only a fragment of its pathway.

1. FMN reductase  NADPH dependent
   FMN C17H19N4O9P + H+ + Nicotinamide adenine dinucleotide phosphate - reduced => Flavin mononucleotide reduced C17H21N4O9P + Nicotinamide adenine dinucleotide phosphate  (cytosol)
   MetaNetX MNXR99608

2. Menaquinol oxidase  71 protons
   2 H+ [cytosol] + Menaquinol 7 [cytosol] + 0.5 O2 [cytosol] => H2O [cytosol] + 2 H+ [extracellular space] + Menaquinone 7 [cytosol]
   Genes: k141_11_157 and k141_38_21
   MetaNetX MNXR97037

3. NADH dehydrogenase  Menaquinone 7  no proton
   H+ + Menaquinone 7 + Nicotinamide adenine dinucleotide - reduced => Menaquinol 7 + Nicotinamide adenine dinucleotide  (cytosol)
   Genes: k141_13_13
   Rhea 35559, 35560; MetaNetX MNXR101871

4. Nitrate reductase
   2 H+ [cytosol] + Menaquinol 7 [cytosol] + Nitrate [cytosol] => H2O [cytosol] + 2 H+ [extracellular space] + Menaquinone 7 [cytosol] + Nitrite [cytosol]
   Genes: k141_61_126
   MetaNetX MNXR102059

Genes: k141_11_157, k141_38_21, k141_13_13, k141_61_126

Subsystem: Membrane bioenergetics